Recon1_RPMI1640_FVA (opencobra/cobratoolbox): Citric Acid Cycle
Organism: Homo sapiens
16 reactions and 26 genes.

- ATP C10H12N5O13P3 + Citrate + CoA -> Acetyl-CoA + ADP C10H12N5O10P2 + Oxaloacetate + Phosphate in the cytosol. ATP-Citrate lyase (EC 2.3.3.8, 4.1.3.6), encoded by (ACLY) or (ACLY).
- mal-L + NAD+ <-> H+ + NADH + Oxaloacetate in the cytosol. Malate dehydrogenase (EC 1.1.1.299, 1.1.1.37), encoded by (MDH1B) or (MDH1).
- Citrate -> Isocitrate in the cytosol. Aconitate hydratase (EC 4.2.1.3), encoded by (IREB2) or (ACO1).
- Isocitrate + NADP+ -> 2-Oxoglutarate + CO2 + NADPH in the cytosol. ICDHy, encoded by IDH1.
- Citrate -> Acetate + Oxaloacetate in the cytosol. Citrate lyase (EC 4.1.3.6), encoded by (CLYBL) or (CLYBL).
- Fumarate + H2O <-> mal-L in the cytosol. Fumarase (EC 4.2.1.2), encoded by FH.
- FAD + Succinate <-> FADH2 + Fumarate in the mitochondrion. Succinate dehydrogenase (EC 1.3.5.1), encoded by SDHA and SDHD and SDHC and SDHB.
- Fumarate + H2O <-> mal-L in the mitochondrion. Fumarase  mitochondrial (EC 4.2.1.2), encoded by FH.
- mal-L + NAD+ <-> H+ + NADH + Oxaloacetate in the mitochondrion. Malate dehydrogenase  mitochondrial (EC 1.1.1.299, 1.1.1.37), encoded by MDH2.
- Acetyl-CoA + H2O + Oxaloacetate -> Citrate + CoA + H+ in the mitochondrion. Citrate synthase (EC 2.3.3.1, 2.3.3.16, 2.3.3.3), encoded by (CS) or (CS).
- Citrate <-> Isocitrate in the mitochondrion. Aconitate hydratase (EC 4.2.1.3), encoded by ACO2.
- Isocitrate + NAD+ -> 2-Oxoglutarate + CO2 + NADH in the mitochondrion. Isocitrate dehydrogenase  NAD (EC 1.1.1.286, 1.1.1.41), encoded by (IDH3G and IDH3B and IDH3A) or (IDH3B and IDH3G and IDH3A) or (IDH3B and IDH3G and IDH3A) or (IDH3B and IDH3G and IDH3A) or (IDH3G and IDH3A and IDH3B) or (IDH3G and IDH3A and IDH3B).
- 2-Oxoglutarate + CoA + NAD+ -> CO2 + NADH + Succinyl-CoA in the mitochondrion. 2-oxoglutarate dehydrogenase (EC 1.2.1.52, 1.2.4.2, 1.8.1.4), encoded by (OGDH) and (DLD and PDHX) and (DLST) or (OGDH) and (DLD and PDHX) and (DLST).
- CoA + GTP C10H12N5O14P3 + Succinate <-> GDP C10H12N5O11P2 + Phosphate + Succinyl-CoA in the mitochondrion. Succinyl-CoA ligase (GDP-forming) (EC 6.2.1.4), encoded by SUCLG1 and SUCLG2.
- ATP C10H12N5O13P3 + CoA + Succinate <-> ADP C10H12N5O10P2 + Phosphate + Succinyl-CoA in the mitochondrion. Succinate  CoA ligase  ADP forming (EC 6.2.1.5), encoded by SUCLG1 and SUCLA2.
- Isocitrate + NADP+ <-> 2-Oxoglutarate + CO2 + NADPH in the mitochondrion. ICDHyrm, encoded by IDH2.

Genes: ACLY, IREB2, ACO1, ACO2, OGDH, DLD, PDHX, DLST, CLYBL, CS, FH, IDH3G, IDH3B, IDH3A, IDH1, IDH2, MDH1B, MDH1, MDH2, SDHA, SDHD, SDHC, SDHB, SUCLG1, SUCLG2, SUCLA2